Pathway: Glycolysis / Gluconeogenesis - Chryseobacterium sp.
KEGG pathway chra00010
Organism: Chryseobacterium sp. (Prokaryotes > Bacteria > Bacteroidota > Chryseobacterium)
Genes are placed on KEGG's reference pathway by orthology. The organism may not use every step.
Class: Metabolism > Carbohydrate metabolism

Glycolysis is the process of converting glucose into pyruvate and generating small amounts of ATP (energy) and NADH (reducing power). It is a central pathway that produces important precursor metabolites: six-carbon compounds of glucose-6P and fructose-6P and three-carbon compounds of glycerone-P, glyceraldehyde-3P, glycerate-3P, phosphoenolpyruvate, and pyruvate. Acetyl-CoA, another important precursor metabolite, is produced by oxidative decarboxylation of pyruvate. When the enzyme genes of this pathway are examined in completely sequenced genomes, the reaction steps of three-carbon compounds from glycerone-P to pyruvate form a conserved core module, which is found in almost all organisms and which sometimes contains operon structures in bacterial genomes. Gluconeogenesis is a synthesis pathway of glucose from noncarbohydrate precursors. It is essentially a reversal of glycolysis with minor variations of alternative paths.

## Glycolysis (Embden-Meyerhof pathway), glucose => pyruvate (module M00001, complete in this genome)
1. alpha-D-Glucose => alpha-D-Glucose 6-phosphate. ATP + alpha-D-Glucose <=> ADP + alpha-D-Glucose 6-phosphate (R01786, EC 2.7.1.2). Catalysed by glucokinase: F7R58_08655; glucokinase: F7R58_12085.
2. alpha-D-Glucose 6-phosphate <=> D-Fructose 6-phosphate (R13199, EC 5.3.1.9). Catalysed by glucose-6-phosphate isomerase: F7R58_00795.
3. D-Fructose 6-phosphate => D-Fructose 1,6-bisphosphate. ATP + D-Fructose 6-phosphate <=> ADP + D-Fructose 1,6-bisphosphate (R00756, EC 2.7.1.11). Catalysed by 6-phosphofructokinase 1: pfkA (F7R58_10425).
4. D-Fructose 1,6-bisphosphate <=> Glycerone phosphate + D-Glyceraldehyde 3-phosphate (R01068, EC 4.1.2.13). Catalysed by fructose-bisphosphate aldolase, class II: fbaA (F7R58_12180).
5. Glycerone phosphate <=> D-Glyceraldehyde 3-phosphate. D-Glyceraldehyde 3-phosphate <=> Glycerone phosphate (R01015, EC 5.3.1.1). Catalysed by triosephosphate isomerase (TIM): F7R58_08610.
6. D-Glyceraldehyde 3-phosphate <=> 3-Phospho-D-glyceroyl phosphate. D-Glyceraldehyde 3-phosphate + Orthophosphate + NAD+ <=> 3-Phospho-D-glyceroyl phosphate + NADH + H+ (R01061, EC 1.2.1.12). Catalysed by glyceraldehyde 3-phosphate dehydrogenase (phosphorylating): gap (F7R58_10430).
7. 3-Phospho-D-glyceroyl phosphate <=> 3-Phospho-D-glycerate. ATP + 3-Phospho-D-glycerate <=> ADP + 3-Phospho-D-glyceroyl phosphate (R01512, EC 2.7.2.3). Catalysed by phosphoglycerate kinase: F7R58_12545.
8. 3-Phospho-D-glycerate <=> 2-Phospho-D-glycerate. 2-Phospho-D-glycerate <=> 3-Phospho-D-glycerate (R01518, EC 5.4.2.12). Catalysed by 2,3-bisphosphoglycerate-independent phosphoglycerate mutase: F7R58_03795.
9. 2-Phospho-D-glycerate <=> Phosphoenolpyruvate. 2-Phospho-D-glycerate <=> Phosphoenolpyruvate + H2O (R00658, EC 4.2.1.11). Catalysed by enolase 1/2/3: F7R58_01715.
10. Phosphoenolpyruvate => Pyruvate. ATP + Pyruvate <=> ADP + Phosphoenolpyruvate (R00200, EC 2.7.1.40). Catalysed by pyruvate kinase: pyk (F7R58_02285).

## Gluconeogenesis, oxaloacetate => fructose-6P (module M00003, complete in this genome)
1. Oxaloacetate => Phosphoenolpyruvate. ATP + Oxaloacetate <=> ADP + Phosphoenolpyruvate + CO2 (R00341, EC 4.1.1.49). Catalysed by phosphoenolpyruvate carboxykinase (ATP): pckA (F7R58_01155).
2. Phosphoenolpyruvate <=> 2-Phospho-D-glycerate. Reaction R00658 (F7R58_01715), as in step 9 of module M00001.
3. 2-Phospho-D-glycerate <=> 3-Phospho-D-glycerate. Reaction R01518 (F7R58_03795), as in step 8 of module M00001.
4. 3-Phospho-D-glycerate <=> 3-Phospho-D-glyceroyl phosphate. Reaction R01512 (F7R58_12545), as in step 7 of module M00001.
5. 3-Phospho-D-glyceroyl phosphate <=> D-Glyceraldehyde 3-phosphate. Reaction R01061 (gap), as in step 6 of module M00001.
6. D-Glyceraldehyde 3-phosphate <=> Glycerone phosphate. Reaction R01015 (F7R58_08610), as in step 5 of module M00001.
7. Glycerone phosphate + D-Glyceraldehyde 3-phosphate <=> D-Fructose 1,6-bisphosphate. Reaction R01068 (fbaA), as in step 4 of module M00001.
8. D-Fructose 1,6-bisphosphate => D-Fructose 6-phosphate. D-Fructose 1,6-bisphosphate + H2O <=> D-Fructose 6-phosphate + Orthophosphate (R00762, EC 3.1.3.11). Catalysed by fructose-1,6-bisphosphatase I: F7R58_07015.

## Pyruvate oxidation, pyruvate => acetyl-CoA (module M00307, complete in this genome)
1. Pyruvate + Thiamin diphosphate => 2-(alpha-Hydroxyethyl)thiamine diphosphate. Pyruvate + Thiamin diphosphate <=> 2-(alpha-Hydroxyethyl)thiamine diphosphate + CO2 (R00014, EC 1.2.4.1). Catalysed by pyruvate dehydrogenase E1 component subunit alpha: pdhA (F7R58_06705); pyruvate dehydrogenase E1 component subunit beta: F7R58_09645.
2. 2-(alpha-Hydroxyethyl)thiamine diphosphate + Enzyme N6-(lipoyl)lysine <=> [Dihydrolipoyllysine-residue acetyltransferase] S-acetyldihydrolipoyllysine + Thiamin diphosphate (R03270, EC 1.2.4.1). Catalysed by pyruvate dehydrogenase E1 component subunit alpha: pdhA; pyruvate dehydrogenase E1 component subunit beta: F7R58_09645.
3. [Dihydrolipoyllysine-residue acetyltransferase] S-acetyldihydrolipoyllysine <=> Acetyl-CoA + Enzyme N6-(dihydrolipoyl)lysine. Acetyl-CoA + Enzyme N6-(dihydrolipoyl)lysine <=> CoA + [Dihydrolipoyllysine-residue acetyltransferase] S-acetyldihydrolipoyllysine (R02569, EC 2.3.1.12). Catalysed by pyruvate dehydrogenase E2 component (dihydrolipoyllysine-residue acetyltransferase): F7R58_06700.
- Alternative to steps 1-3: Pyruvate => Acetyl-CoA. Pyruvate + CoA + NAD+ <=> Acetyl-CoA + CO2 + NADH + H+ (R00209, EC 1.2.1.104). Catalysed by pyruvate dehydrogenase E1 component subunit alpha: pdhA; pyruvate dehydrogenase E1 component subunit beta: F7R58_09645; dihydrolipoyl dehydrogenase: lpdA (F7R58_04250), lpdA (F7R58_05720); pyruvate dehydrogenase E2 component (dihydrolipoyllysine-residue acetyltransferase): F7R58_06700.
4. Enzyme N6-(dihydrolipoyl)lysine <=> Enzyme N6-(lipoyl)lysine. Enzyme N6-(dihydrolipoyl)lysine + NAD+ <=> Enzyme N6-(lipoyl)lysine + NADH + H+ (R07618, EC 1.8.1.4). Catalysed by dihydrolipoyl dehydrogenase: lpdA.

## Further reactions
- beta-D-Glucose => beta-D-Glucose 6-phosphate. ATP + beta-D-Glucose <=> ADP + beta-D-Glucose 6-phosphate (R01600, EC 2.7.1.2). Catalysed by glucokinase: F7R58_08655; glucokinase: F7R58_12085.
- alpha-D-Glucose 6-phosphate <=> beta-D-Glucose 6-phosphate (R02739, EC 5.3.1.9). Catalysed by glucose-6-phosphate isomerase: F7R58_00795.
- alpha-D-Glucose 6-phosphate <=> beta-D-Fructose 6-phosphate (R02740, EC 5.3.1.9). Catalysed by glucose-6-phosphate isomerase: F7R58_00795.
- Acetate => Acetyl-CoA. ATP + Acetate + CoA <=> AMP + Diphosphate + Acetyl-CoA (R00235, EC 6.2.1.1). Catalysed by acetyl-CoA synthetase: acs (F7R58_08400).
- Acetaldehyde <=> Acetate. Acetaldehyde + NAD+ + H2O <=> Acetate + NADH + H+ (R00710, EC 1.2.1.3). Catalysed by aldehyde dehydrogenase (NAD+): F7R58_06305.
- Acetaldehyde <=> Acetate. Acetaldehyde + NADP+ + H2O <=> Acetate + NADPH + H+ (R00711, EC 1.2.1.-). Catalysed by aldehyde dehydrogenase: F7R58_02855.
- Ethanol <=> Acetaldehyde. Ethanol + NADP+ <=> Acetaldehyde + NADPH + H+ (R00746, EC 1.1.1.2). Catalysed by alcohol dehydrogenase (NADP+): F7R58_02350.
- D-Glucose 1-phosphate <=> alpha-D-Glucose 6-phosphate (R00959, EC 5.4.2.2). Catalysed by phosphoglucomutase: F7R58_05955.

## Compounds on the reference map, across all species
Pyruvate; Acetyl-CoA; D-Glucose; Acetate; Oxaloacetate; Thiamin diphosphate; Phosphoenolpyruvate; Acetaldehyde; D-Fructose 6-phosphate; D-Glucose 1-phosphate; Glycerone phosphate; D-Glyceraldehyde 3-phosphate; (S)-Lactate; 3-Phospho-D-glycerate; beta-D-Glucose; 3-Phospho-D-glyceroyl phosphate; alpha-D-Glucose; D-Fructose 1,6-bisphosphate; Ethanol; 2-Phospho-D-glycerate; alpha-D-Glucose 6-phosphate; 2,3-Bisphospho-D-glycerate; beta-D-Glucose 6-phosphate; Salicin; 2-(alpha-Hydroxyethyl)thiamine diphosphate; Arbutin; Arbutin 6-phosphate; Salicin 6-phosphate; Enzyme N6-(lipoyl)lysine; Enzyme N6-(dihydrolipoyl)lysine; [Dihydrolipoyllysine-residue acetyltransferase] S-acetyldihydrolipoyllysine

## Modules complete in this genome
- Glycolysis, core module involving three-carbon compounds (M00002)
- Gluconeogenesis, oxaloacetate => fructose-6P (M00003)
- Glycolysis (Embden-Meyerhof pathway), glucose => pyruvate (M00001)
- Pyruvate oxidation, pyruvate => acetyl-CoA (M00307)

## Related pathways
- Citrate cycle (TCA cycle); Pentose phosphate pathway; Starch and sucrose metabolism; Pyruvate metabolism; Propanoate metabolism; Carbon fixation by Calvin cycle
